One subsystem of P1_D10 (Mvgnu/glyclact), a genome-scale metabolic model of an organism or community that the file does not name: 18 reactions and 19 genes.
The model file names no subsystems; reactions are grouped by the subsystem or pathway that their identifiers have in BiGG, VMH, KEGG or MetaCyc, so a group may be only a fragment of its pathway.

- Dopamine + H2O + O2 → 3,4-Dihydroxyphenylacetaldehyde + Hydrogen peroxide + Ammonium in the periplasm. 4-(2-Aminoethyl)-1,2-benzenediol:oxygen oxidoreductase(deaminating)(flavin-containing) (EC 1.4.3.21, 1.4.3.4, 1.4.9.2, 1.4.99.4), no gene assigned.
- Allantoin + H2O → Allantoate + H+ in the cytosol. Allantoinase (EC 3.5.2.5), no gene assigned.
- ATP + CO2 + Ammonium ⇌ ADP + Carbamoyl phosphate + 2 H+ in the cytosol. Carbamate kinase (EC 2.7.2.2), encoded by AAFPMBHG_01433 or AAFPMBHG_01926.
- Cyanate + 3 H+ + Bicarbonate → 2 CO2 + Ammonium in the cytosol. Cyanate aminohydrolase (EC 4.2.1.104), no gene assigned.
- CO2 + H2O ⇌ Carbonic acid in the cytosol. Carboxylic acid dissociation, encoded by AAFPMBHG_03514.
- H+ + Nicotinamide adenine dinucleotide - reduced + 2 Nitric oxide → H2O + Nitrous oxide + Nicotinamide adenine dinucleotide in the cytosol. NADH:flavorubredoxin oxidoreductase (EC 1.7.1.14), encoded by AAFPMBHG_01985 or (AAFPMBHG_01985 and AAFPMBHG_01986).
- H+ + Nitrous oxide + Nicotinamide adenine dinucleotide - reduced → H2O + Nitrogen + Nicotinamide adenine dinucleotide in the cytosol. Nitrous oxide reductase (nadh) (EC 1.7.99.6), encoded by AAFPMBHG_03390.
- Nitrate [periplasm] + Ubiquinol-8 [cytosol] → H2O [periplasm] + Nitrite [periplasm] + Ubiquinone-8 [cytosol]. Nitrate reductase (Ubiquinol-8), encoded by AAFPMBHG_01998 and AAFPMBHG_01999 and AAFPMBHG_02000 and AAFPMBHG_02001 and AAFPMBHG_02002.
- 2 H+ [periplasm] + Nitrite [periplasm] + 3 Ubiquinol-8 [cytosol] → 2 H2O [periplasm] + Ammonium [periplasm] + 3 Ubiquinone-8 [cytosol]. Nitrite Reductase (Ubiquinole-8, periplasm), encoded by (AAFPMBHG_04351 and AAFPMBHG_04352 and AAFPMBHG_04354) or (AAFPMBHG_04351 and AAFPMBHG_04352 and AAFPMBHG_04353 and AAFPMBHG_04354).
- 2 H+ [periplasm] + 3 Menaquinol 8 [cytosol] + Nitrite [periplasm] → 2 H2O [periplasm] + 3 Menaquinone 8 [cytosol] + Ammonium [periplasm]. Nitrite Reductase (Menaquinole-8, periplasm), encoded by (AAFPMBHG_04351 and AAFPMBHG_04352 and AAFPMBHG_04354) or (AAFPMBHG_04351 and AAFPMBHG_04352 and AAFPMBHG_04353 and AAFPMBHG_04354).
- Menaquinol 8 [cytosol] + Nitrate [periplasm] → H2O [periplasm] + Menaquinone 8 [cytosol] + Nitrite [periplasm]. Nitrate reductase (Menaquinol-8) (periplasm) (EC 1.7.99.4), encoded by (AAFPMBHG_01998 and AAFPMBHG_01999 and AAFPMBHG_02002) or (AAFPMBHG_01998 and AAFPMBHG_01999 and AAFPMBHG_02002 and AAFPMBHG_02003).
- Nicotinamide adenine dinucleotide - reduced + 2 Nitric oxide + 2 O2 → H+ + Nicotinamide adenine dinucleotide + 2 Nitrate in the cytosol. Nitric oxide dioxygenase (EC 1.14.12.17), encoded by AAFPMBHG_02557.
- 2 Ferrocytochrome C [cytosol] + 4 H+ [cytosol] + Nitrate [cytosol] → 2 Ferricytochrome c [cytosol] + H2O [cytosol] + 2 H+ [periplasm] + Nitrite [cytosol]. Nitrate reductase (Cytochrome c) periplasmic, no gene assigned.
- Nicotinamide adenine dinucleotide phosphate - reduced + 2 Nitric oxide + 2 O2 → H+ + Nicotinamide adenine dinucleotide phosphate + 2 Nitrate in the cytosol. Nitric oxide dioxygenase (EC 1.14.12.17), encoded by AAFPMBHG_02557.
- H2O + O2 + Tyramine → 4-Hydroxyphenylacetaldehyde + Hydrogen peroxide + Ammonium in the periplasm. Tyramine:oxygen oxidoreductase(deaminating)(flavin-containing) (periplasm) (EC 1.4.3.21, 1.4.3.22, 1.4.3.4, 1.4.9.2, 1.4.99.4), no gene assigned.
- H2O + 2 H+ + (-)-Ureidoglycolate → CO2 + Glyoxylate + 2 Ammonium in the cytosol. Ureidoglycolate hydrolase (EC 3.5.1.116, 3.5.3.19), no gene assigned.
- ATP + Bicarbonate + Urea ⇌ ADP + Allophanate + H+ + Phosphate in the cytosol. Urea carboxylase (EC 6.3.4.6), encoded by AAFPMBHG_03336.
- Allophanate + H2O + 3 H+ → 2 CO2 + 2 Ammonium in the cytosol. Allophanate hydrolase (EC 3.5.1.54), encoded by AAFPMBHG_03335 or AAFPMBHG_03336 or (AAFPMBHG_03335 and AAFPMBHG_03336).

Subsystem: Nitrogen metabolism